One subsystem of KBase model GCF_000018205.1, a genome-scale metabolic model of Rickettsia akari str. Hartford: 11 reactions and 9 genes.
The model file names no subsystems; reactions are grouped by the subsystem or pathway that their identifiers have in BiGG, VMH, KEGG or MetaCyc, so a group may be only a fragment of its pathway.

1. (S)-malate:NAD+ oxidoreductase, EC 1.1.1.299, 1.1.1.37
   NAD + L-Malate <-> NADH + Oxaloacetate + H+  (cytosol)
   Genes: A1C_RS02535

2. acetyl-CoA:oxaloacetate C-acetyltransferase (thioester-hydrolysing), EC 2.3.3.1, 2.3.3.16, 2.3.3.3
   H2O + Acetyl-CoA + Oxaloacetate -> CoA + H+ + Citrate  (cytosol)
   Genes: A1C_RS05840

3. citrate hydro-lyase (cis-aconitate-forming), EC 4.2.1.3, 4.2.1.4
   Citrate <-> H2O + cis-Aconitate  (cytosol)
   Genes: A1C_RS05520

4. isocitrate hydro-lyase (cis-aconitate-forming), EC 4.2.1.3
   Isocitrate <-> H2O + cis-Aconitate  (cytosol)
   Genes: A1C_RS05520

5. Succinate:CoA ligase (ADP-forming), EC 6.2.1.5
   ATP + CoA + Succinate <-> ADP + Phosphate + Succinyl-CoA  (cytosol)
   Genes: A1C_RS02900 and A1C_RS02905

6. succinyl-CoA:enzyme N6-(dihydrolipoyl)lysine S-succinyltransferase, EC 2.3.1.61
   Succinyl-CoA + Dihydrolipoamide <-> CoA + S-Succinyldihydrolipoamide  (cytosol)
   Genes: A1C_RS01170

7. 3-Carboxy-1-hydroxypropyl-ThPP:lipoamde, EC 1.2.4.2
   Lipoamide + 3-Carboxy-1-hydroxypropyl-ThPP <-> TPP + S-Succinyldihydrolipoamide  (cytosol)
   Genes: A1C_RS01175

8. 2-Oxoglutarate:Thiamin diphosphate 2-oxidoreductase(decarboxylating, EC 1.2.4.2
   2-Oxoglutarate + TPP + H+ -> CO2 + 3-Carboxy-1-hydroxypropyl-ThPP  (cytosol)
   Genes: A1C_RS01175

9. (S)-malate hydro-lyase (fumarate-forming), EC 4.2.1.2
   L-Malate <-> H2O + Fumarate  (cytosol)
   Genes: A1C_RS04610

10. Isocitrate:NADP+ oxidoreductase (decarboxylating), EC 1.1.1.42
   NADP + Isocitrate <-> NADPH + H+ + Oxalosuccinate  (cytosol)
   Genes: A1C_RS01745

11. oxalosuccinate carboxy-lyase (2-oxoglutarate-forming), EC 1.1.1.42, 4.1.1.-
   H+ + Oxalosuccinate -> CO2 + 2-Oxoglutarate  (cytosol)
   Genes: A1C_RS01745

Genes: A1C_RS01745, A1C_RS01175, A1C_RS01170, A1C_RS02535, A1C_RS02900, A1C_RS02905, A1C_RS04610, A1C_RS05520, A1C_RS05840

Subsystem: Citrate cycle (TCA cycle)